Purine and Pyrimidine Biosynthesis in Pseudomonas massiliensis CB1
Subsystem of EMBL GEMs Pseudomonas massiliensis CB1, a genome-scale metabolic model of Pseudomonas massiliensis CB1. It holds 21 reactions and 21 genes.
The model file names no subsystems; reactions are grouped by the subsystem or pathway that their identifiers have in BiGG, VMH, KEGG or MetaCyc, so a group may be only a fragment of its pathway.

reaction | equation | compartment | EC | gene rule | PMID
ADSS: Adenylosuccinate synthase | L-Aspartate + GTP + IMP → N6-(1,2-Dicarboxyethyl)-AMP + GDP + 2 H+ + Phosphate | cytosol | 6.3.4.4 | WP_040260030.1 | -
ADSL1r: Adenylsuccinate lyase | N6-(1,2-Dicarboxyethyl)-AMP ⇌ AMP + Fumarate | cytosol | 4.3.2.2 | WP_040263796.1 | -
ADSL2r: Adenylosuccinate lyase | (S)-2-[5-Amino-1-(5-phospho-D-ribosyl)imidazole-4-carboxamido]succinate ⇌ 5-Amino-1-(5-Phospho-D-ribosyl)imidazole-4-carboxamide + Fumarate | cytosol | 4.3.2.2 | WP_040263796.1 | -
AICART: Phosphoribosylaminoimidazolecarboxamide formyltransferase | 10-Formyltetrahydrofolate + 5-Amino-1-(5-Phospho-D-ribosyl)imidazole-4-carboxamide ⇌ 5-Formamido-1-(5-phospho-D-ribosyl)imidazole-4-carboxamide + 5,6,7,8-Tetrahydrofolate | cytosol | 2.1.2.3 | WP_040259957.1 | -
IMPC: IMP cyclohydrolase | H2O + IMP ⇌ 5-Formamido-1-(5-phospho-D-ribosyl)imidazole-4-carboxamide | cytosol | 3.5.4.10 | WP_040259957.1 | -
GARFT: Phosphoribosylglycinamide formyltransferase | 10-Formyltetrahydrofolate + N1-(5-Phospho-D-ribosyl)glycinamide ⇌ N2-Formyl-N1-(5-phospho-D-ribosyl)glycinamide + H+ + 5,6,7,8-Tetrahydrofolate | cytosol | 2.1.2.2 | WP_040262399.1 | -
PRFGS: Phosphoribosylformylglycinamidine synthase | ATP + N2-Formyl-N1-(5-phospho-D-ribosyl)glycinamide + L-Glutamine + H2O → ADP + 2-(Formamido)-N1-(5-phospho-D-ribosyl)acetamidine + L-Glutamate + H+ + Phosphate | cytosol | 6.3.5.3 | WP_040261954.1 | -
PRAIS: Phosphoribosylaminoimidazole synthase | ATP + 2-(Formamido)-N1-(5-phospho-D-ribosyl)acetamidine → ADP + 5-amino-1-(5-phospho-D-ribosyl)imidazole + 2 H+ + Phosphate | cytosol | 6.3.3.1 | WP_040262400.1 | -
ASPCT: Aspartate carbamoyltransferase | L-Aspartate + Carbamoyl phosphate → N-Carbamoyl-L-aspartate + H+ + Phosphate | cytosol | 2.1.3.2 | WP_040259562.1 | -
DHORTS: Dihydroorotase | (S)-Dihydroorotate + H2O ⇌ N-Carbamoyl-L-aspartate + H+ | cytosol | 3.5.2.3 | WP_040259561.1 or WP_040261029.1 | -
CTPS2: CTP synthase (glutamine) | ATP + L-Glutamine + H2O + UTP → ADP + CTP + L-Glutamate + 2 H+ + Phosphate | cytosol | 6.3.4.2 | WP_040261119.1 | -
DHORDi: Dihydoorotic acid dehydrogenase  irreversible | (S)-Dihydroorotate + O2 → Hydrogen peroxide + Orotate | cytosol | 1.3.99.11 | WP_040261394.1 | -
ORPT: Orotate phosphoribosyltransferase | Orotidine 5'-phosphate + Diphosphate ⇌ Orotate + 5-Phospho-alpha-D-ribose 1-diphosphate | cytosol | 2.4.2.10 | WP_040260319.1 | -
GLUPRT: Glutamine phosphoribosyldiphosphate amidotransferase | L-Glutamine + H2O + 5-Phospho-alpha-D-ribose 1-diphosphate → L-Glutamate + Diphosphate + 5-Phospho-beta-D-ribosylamine | cytosol | 2.4.2.14 | WP_040262224.1 | -
PRAGSr: Phosphoribosylglycinamide synthase | ATP + Glycine + 5-Phospho-beta-D-ribosylamine ⇌ ADP + N1-(5-Phospho-D-ribosyl)glycinamide + H+ + Phosphate | cytosol | 6.3.4.13 | WP_040259959.1 | -
GART: GAR transformylase-T | ATP + Formate + N1-(5-Phospho-D-ribosyl)glycinamide → ADP + N2-Formyl-N1-(5-phospho-D-ribosyl)glycinamide + H+ + Phosphate | cytosol | 2.1.2.- | WP_040261959.1 | -
IMPD: IMP dehydrogenase | H2O + IMP + NAD+ → H+ + NADH + Xanthosine 5'-phosphate | cytosol | 1.1.1.205 | WP_040260699.1 or WP_040261947.1 | -
GMPS: GMP synthase | ATP + Ammonium + Xanthosine 5'-phosphate → AMP + GMP + 2 H+ + Diphosphate | cytosol | 6.3.5.2 | WP_040261005.1 | -
GMPS2: GMP synthase | ATP + L-Glutamine + H2O + Xanthosine 5'-phosphate → AMP + L-Glutamate + GMP + 2 H+ + Diphosphate | cytosol | 6.3.5.2 | WP_040261005.1 or WP_040261949.1 | -
OMPDC: Orotidine-5'-phosphate decarboxylase | H+ + Orotidine 5'-phosphate → CO2 + UMP | cytosol | 4.1.1.23 | WP_040262172.1 | -
PRASCSi: Phosphoribosylaminoimidazolesuccinocarboxamide synthase | 5-amino-1-(5-phospho-D-ribosyl)imidazole-4-carboxylate + L-Aspartate + ATP → (S)-2-[5-Amino-1-(5-phospho-D-ribosyl)imidazole-4-carboxamido]succinate + ADP + H+ + Phosphate | cytosol | 6.3.2.6 | WP_040262049.1 | -